Stanieria-Cyanosphaera (paromita98/RECONSTRUCTION-OF-GENOME-SCALE-METABOLIC-MODEL): D-galacturonate degradation I
Organism: Stanieria cyanosphaera
5 reactions.

reaction | equation | compartment | EC | gene rule | PMID
rxn01123_c0: ATP:2-dehydro-3-deoxy-D-gluconate 6-phosphotransferase | ATP + 2-keto-3-deoxygluconate => H+ + ADP + 2-Keto-3-deoxy-6-phosphogluconate | cytosol | 2.7.1.178, 2.7.1.45 | - | -
rxn03884_c0: 2-dehydro-3-deoxy-D-gluconate-6-phosphate D-glyceraldehyde-3-phosphate-lyase | 2-Keto-3-deoxy-6-phosphogluconate <=> Pyruvate + Glyceraldehyde3-phosphate | cytosol | 4.1.2.55, 4.1.2.14 | - | -
rxn00783_c0: 2-dehydro-3-deoxy-D-galactonate-6-phosphate D-glyceraldehyde-3-phosphate-lyase (pyruvate-forming) | 2-Dehydro-3-deoxy-D-galactonate 6-phosphate <=> Pyruvate + Glyceraldehyde3-phosphate | cytosol | 4.1.2.55, 4.1.2.14 | - | -
rxn15044_c0: D-4-Hydroxy-2-oxoglutarate glyoxylate-lyase | (2R)-2-hydroxy-4-oxopentanedioate <=> Pyruvate + Glyoxalate | cytosol | 4.1.2.55, 4.1.2.14 | - | -
rxn15220_c0: ATP:2-dehydro-3-deoxy-D-gluconate 6-phosphotransferase | ATP + 2-keto-3-deoxygluconate => H+ + ADP + 2-Dehydro-3-deoxy-D-galactonate 6-phosphate | cytosol | 2.7.1.178, 2.7.1.45 | - | -